One subsystem of SRR9220338.asm1 (Gibbons-Lab/2021_microbiome_course_data), a genome-scale metabolic model of an organism or community that the file does not name: 5 reactions and 15 genes.
The model file names no subsystems; reactions are grouped by the subsystem or pathway that their identifiers have in BiGG, VMH, KEGG or MetaCyc, so a group may be only a fragment of its pathway.

1. CELLBpts_2
   Cellobiose [extracellular space] + 2 H+ [cytosol] + Phosphoenolpyruvate [cytosol] -> Cellobiose 6 phosphate C12H21O14P [cytosol] + Pyruvate [cytosol]
   Genes: k141_81_27 or (k141_81_27 and k141_81_28) or (k141_123_44 and k141_123_46 and k141_81_27) or (k141_123_45 and k141_123_46 and k141_81_26)

2. DACHpts
   Diacetylchitobiose [extracellular space] + Phosphoenolpyruvate [cytosol] -> Diacetylchitobiose-6-phosphate [cytosol] + Pyruvate [cytosol]
   Genes: k141_123_44 and k141_123_45 and k141_81_28

3. GLCADpts
   Alpha D-glucose [extracellular space] + Phosphoenolpyruvate [cytosol] -> Alpha-D-glucose 6 phosphate [cytosol] + Pyruvate [cytosol]
   Genes: k141_130_40 or k141_233_44 or (k141_130_40 and k141_158_15) or (k141_158_15 and k141_230_59)

4. D-sorbitol transport via PEP:Pyr PTS
   Phosphoenolpyruvate [cytosol] + D-Sorbitol [extracellular space] -> Pyruvate [cytosol] + D-Sorbitol 6-phosphate [cytosol]
   Genes: k141_158_14 or (k141_34_42 and k141_34_43) or (k141_34_41 and k141_34_42 and k141_34_43)

5. TGTpts
   Phosphoenolpyruvate [cytosol] + Tagatose [extracellular space] -> Pyruvate [cytosol] + D-Tagatose 6-phosphate [cytosol]
   Genes: k141_94_23

Genes: k141_81_27, k141_81_28, k141_123_44, k141_123_46, k141_123_45, k141_81_26, k141_130_40, k141_233_44, k141_158_15, k141_230_59, k141_158_14, k141_34_42, k141_34_43, k141_34_41, k141_94_23

Subsystem: PEP-dependent transporter